Cardiolipin Biosynthesis CL(18:1(9Z)/22:6(4Z,7Z,10Z,13Z,16Z,19Z)/22:6(4Z,7Z,10Z,13Z,16Z,19Z)/20:3(11Z,14Z,17Z)) (PW299582)

Organism: Mus musculus
Category: Metabolic
Propagated by homology from PW218101

Description
Cardiolipin (CL) is an important component of the inner mitochondrial membrane where it constitutes about 20% of the total lipid composition. It is essential for the optimal function of numerous enzymes that are involved in mitochondrial energy metabolism (Wikipedia). Cardiolipin biosynthesis occurs mainly in the mitochondria, but there also exists an alternative synthesis route for CDP-diacylglycerol that takes place in the endoplasmic reticulum. This second route may supplement this pathway. All membrane-localized enzymes are coloured dark green in the image. First, dihydroxyacetone phosphate (or glycerone phosphate) from glycolysis is used by the cytosolic enzyme glycerol-3-phosphate dehydrogenase [NAD(+)] to synthesize sn-glycerol 3-phosphate. Second, the mitochondrial outer membrane enzyme glycerol-3-phosphate acyltransferase esterifies an acyl-group to the sn-1 position of sn-glycerol 3-phosphate to form 1-acyl-sn-glycerol 3-phosphate (lysophosphatidic acid or LPA). Third, the enzyme 1-acyl-sn-glycerol-3-phosphate acyltransferase converts LPA into phosphatidic acid (PA or 1,2-diacyl-sn-glycerol 3-phosphate) by esterifying an acyl-group to the sn-2 position of the glycerol backbone. PA is then transferred to the inner mitochondrial membrane to continue cardiolipin synthesis. Fourth, magnesium-dependent phosphatidate cytidylyltransferase catalyzes the conversion of PA into CDP-diacylglycerol. Fifth, CDP-diacylglycerol--glycerol-3-phosphate 3-phosphatidyltransferase synthesizes phosphatidylglycerophosphate (PGP). Sixth, phosphatidylglycerophosphatase and protein-tyrosine phosphatase dephosphorylates PGP to form phosphatidylglycerol (PG). Last, cardiolipin synthase catalyzes the synthesis of cardiolipin by transferring a phosphatidyl group from a second CDP-diacylglycerol to PG. It requires a divalent metal cation cofactor.

Proteins
Glycerol-3-phosphate dehydrogenase [NAD(+)], cytoplasmic (Gpd1, P13707); Glycerol-3-phosphate dehydrogenase [NAD(+)], cytoplasmic (Gpd1, Q5DTS5); 1-Acyl-sn-glycerol-3-phosphate acyltransferase epsilon (Agpat5, Q9D1E8); 1-acyl-sn-glycerol-3-phosphate acyltransferase epsilon (Agpat5, Q8CGN6); Phosphatidate cytidylyltransferase 2 (Cds2, Q99L43); Phosphatidate cytidylyltransferase 2 (Cds2, Q6NSU1); CDP-diacylglycerol--glycerol-3-phosphate 3-phosphatidyltransferase, mitochondrial (Pgs1, Q8BHF7); CDP-diacylglycerol--glycerol-3-phosphate 3-phosphatidyltransferase, mitochondrial (Pgs1, Q8R4R7); Phosphatidylglycerophosphatase and protein-tyrosine phosphatase 1 (Ptpmt1, Q66GT5); Phosphatidylglycerophosphatase and protein-tyrosine phosphatase 1 (Ptpmt1, Q9D622); Glycerol-3-phosphate acyltransferase; Cardiolipin synthase

Genes in the diagram
Gpam, Crls1

Metabolites
CDP-DG(18:1(9Z)/22:6(4Z,7Z,10Z,13Z,16Z,19Z)); Coenzyme A; Cytidine monophosphate; Cytidine triphosphate; Dihydroxyacetone phosphate; Docosahexaenoyl-CoA; Glycerol 3-phosphate; Hydrogen Ion; LysoPA(18:1(9Z)/0:0); NAD; NADH; Oleoyl-CoA; PA(18:1(9Z)/22:6(4Z,7Z,10Z,13Z,16Z,19Z)); PG(16:0/16:0); PGP(18:1(9Z)/22:6(4Z,7Z,10Z,13Z,16Z,19Z)); Phosphate; Pyrophosphate; Water

Reactions among these elements
1. Dihydroxyacetone phosphate + NADH => Glycerol 3-phosphate + NAD; enzyme: Glycerol-3-phosphate dehydrogenase [NAD(+)], cytoplasmic (Gpd1)
2. Oleoyl-CoA + Glycerol 3-phosphate => Coenzyme A + LysoPA(18:1(9Z)/0:0); enzyme: Glycerol-3-phosphate acyltransferase (Gpam), glycerol-3-phosphate acyltransferase
3. LysoPA(18:1(9Z)/0:0) + Docosahexaenoyl-CoA => PA(18:1(9Z)/22:6(4Z,7Z,10Z,13Z,16Z,19Z)) + Coenzyme A; enzyme: 1-Acyl-sn-glycerol-3-phosphate acyltransferase epsilon (Agpat5)
4. Cytidine triphosphate + PA(18:1(9Z)/22:6(4Z,7Z,10Z,13Z,16Z,19Z)) => Pyrophosphate + CDP-DG(18:1(9Z)/22:6(4Z,7Z,10Z,13Z,16Z,19Z)); enzyme: Phosphatidate cytidylyltransferase 2 (Cds2)
5. CDP-DG(18:1(9Z)/22:6(4Z,7Z,10Z,13Z,16Z,19Z)) + Glycerol 3-phosphate => PGP(18:1(9Z)/22:6(4Z,7Z,10Z,13Z,16Z,19Z)) + Cytidine monophosphate; enzyme: CDP-diacylglycerol--glycerol-3-phosphate 3-phosphatidyltransferase, mitochondrial (Pgs1)